One subsystem of PS_utrecht_gapfilled_RCH2-sucrose (NJPBioInfoProjects/bf768_final_project_psimiae_database), a genome-scale metabolic model of an organism or community that the file does not name: 7 reactions and 2 genes.
The model file names no subsystems; reactions are grouped by the subsystem or pathway that their identifiers have in BiGG, VMH, KEGG or MetaCyc, so a group may be only a fragment of its pathway.

reaction | equation | compartment | EC | gene rule | PMID
rxn03012 | L-2-Amino-6-oxopimelate -> H2O + H+ + tetrahydrodipicolinate | cytosol | 3.5.99.- | - | -
N-Succinyl-LL-2,6-diaminoheptanedioate amidohydrolase | H2O + N-Succinyl-L-2,6-diaminopimelate <-> Succinate + LL-2,6-Diaminopimelate | cytosol | 3.5.1.18 | PS417_06155 | -
L-aspartate-4-semialdehyde hydro-lyase [adding pyruvate and cyclizing; (2S,4S)-4-hydroxy-2,3,4,5-tetrahydrodipicolinate-forming] | Pyruvate + L-Aspartate4-semialdehyde <-> H2O + H+ + (2S,4S)-4-Hydroxy-2,3,4,5-tetrahydrodipicolinate | cytosol | 4.3.3.7 | PS417_14310 | -
UDP-N-acetylmuramoyl-L-alanyl-D-glutamate:(L)-meso-2,6-diaminoheptanedioate gamma-ligase (ADP-forming) | meso-2,6-Diaminopimelate + UDP-N-acetylmuramoyl-L-alanyl-D-glutamate + ATP -> UDP-N-acetylmuramoyl-L-alanyl-D-gamma-glutamyl-meso-2-6-diaminopimelate + Phosphate + ADP + H+ | cytosol | 6.3.2.13 | - | -
UDP-N-acetylmuramoyl-L-alanyl-D-glutamyl-meso-2,6-diaminoheptanedioate:D-alanyl-D-alanine ligase(ADP-forming) | UDP-N-acetylmuramoyl-L-alanyl-D-gamma-glutamyl-meso-2-6-diaminopimelate + ATP + Ala-Ala -> ADP + Phosphate + UDP-N-acetylmuramoyl-L-alanyl-D-glutamyl-6-carboxy-L-lysyl-D-alanyl- D-alanine + H+ | cytosol | 6.3.2.10, 6.3.2.15 | - | -
2,3,4,5-Tetrahydrodipicolinate:NAD+ oxidoreductase | Dihydrodipicolinate + H+ + NADH -> NAD + tetrahydrodipicolinate | cytosol | 1.3.1.26 | - | -
meso-2,6-diaminoheptanedioate carboxy-lyase (L-lysine-forming) | H+ + meso-2,6-Diaminopimelate -> CO2 + L-Lysine | cytosol | 4.1.1.20 | - | -

Genes: PS417_06155, PS417_14310

Subsystem: Lysine biosynthesis